# Sulfur relay system - Xanthomonas citri pv. citri MN11
KEGG pathway xcr04122
Organism: Xanthomonas citri pv. citri MN11 (Prokaryotes > Bacteria > other Gammaproteobacteria > Xanthomonas)
The steps and any description are KEGG's general ones. This genome's genes are matched to them by orthology.
Class: Genetic Information Processing > Folding, sorting and degradation

[Interactions and regulation (reference wiring, genes placed by orthology)]
* J163_01229 [moaD] activates J163_01230 [MOCS2B].

[Genes]
* J163_01735: Rhodanese-related sulfurtransferase [K01011; EC 2.8.1.1, 2.8.1.2]
* J163_02143: tRNA (5-methylaminomethyl-2-thiouridylate)-methyltransferase [K00566; EC 2.8.1.13]
* J163_01230: molybdopterin synthase subunit MoaE [K03635; EC 2.8.1.12]
* J163_01227: cyclic pyranopterin monophosphate synthase subunit MoaA [K03639; EC 4.1.99.22]
* J163_01229: molybdopterin synthase subunit MoaD [K03636]
* J163_01228: cyclic pyranopterin monophosphate synthase subunit MoaC [K03637; EC 4.6.1.17]
* J163_01064: molybdenum cofactor biosynthesis protein B, proteobacterial [K03638; EC 2.7.7.75]
* J163_03459: thiamine biosynthesis protein ThiS [K03154]
